ecoli_k12_genome (kshitijtandon/fisabio-gapseq-workshop): lipid IVA biosynthesis (P. gingivalis)
Organism: an organism or community that the file does not name
6 reactions and 6 genes.

reaction | equation | compartment | EC | gene rule | PMID
rxn06729_c0: (R)-3-Hydroxytetradecanoly-[acyl-carrier-protein]:UDP-N-acetyl-glucosamine 3-O-(3-hydroxytetradecanoyl)transferase | UDP-N-acetylglucosamine + HMA → UDP-3-O-(beta-hydroxymyristoyl)-N-acetylglucosamine + ACP | cytosol | 2.3.1.129 | NP_414723.1 | -
rxn03146_c0: UDP-3-O-[(3R)-3-hydroxymyristoyl]-N-acetylglucosamine amidohydrolase | H2O + UDP-3-O-(beta-hydroxymyristoyl)-N-acetylglucosamine ⇌ Acetate + UDP-3-O-(beta-hydroxymyristoyl)-D-glucosamine | cytosol | 3.5.1.108 | NP_414638.1 | -
rxn06723_c0: (3R)-3-hydroxymyristoyl-[acyl-carrier protein]:UDP-3-O-[(3R)-3-hydroxymyristoyl]-alpha-D-glucosamine N-acetyltransferase | UDP-3-O-(beta-hydroxymyristoyl)-D-glucosamine + HMA → H+ + UDP-2,3-bis(3-hydroxytetradecanoyl)glucosamine + ACP | cytosol | 2.3.1.191 | NP_414721.1 | -
rxn03130_c0: UDP-2,3-bis[(3R)-3-hydroxymyristoyl]-alpha-D-glucosamine 2,3-bis[(3R)-3-hydroxymyristoyl]-beta-D-glucosaminyl 1-phosphate phosphohydrolase | H2O + UDP-2,3-bis(3-hydroxytetradecanoyl)glucosamine → 2 H+ + UMP + Lipid X | cytosol | 3.6.1.54 | NP_415057.1 | -
rxn03159_c0: UDP-2,3-bis(3-hydroxytetradecanoyl)glucosamine:2,3-bis-(3-hydroxytetradecanoyl)-alpha-D-glucosaminyl-1-phosphate 2,3-bis(3-hydroxytetradecanoyl)-glucosaminyltransferase | UDP-2,3-bis(3-hydroxytetradecanoyl)glucosamine + Lipid X ⇌ UDP + Lipid A disaccharide | cytosol | 2.4.1.182 | NP_414724.1 | -
rxn03181_c0: ATP:2,3,2',3'-tetrakis(3-hydroxytetradecanoyl)-D-glucosaminyl-beta-D-1,6-glucosaminyl-alpha-phosphate 4-O'-phosphotransferase | ATP + Lipid A disaccharide → H+ + ADP + Lipid IV(A) | cytosol | 2.7.1.130 | NP_415435.1 | -

Genes: NP_415057.1, NP_414638.1, NP_414724.1, NP_415435.1, NP_414721.1, NP_414723.1